Selenocompound metabolism - Psychrobacter sp. SC65A.3
KEGG pathway psye00450
Organism: Psychrobacter sp. SC65A.3 (Prokaryotes > Bacteria > other Gammaproteobacteria > Psychrobacter)
Projected from a reference pathway through KEGG orthologs, so not all of it need apply to this organism.
Only part of this genome's gene assignments is listed here.
Class: Metabolism > Metabolism of other amino acids

[Reactions]
- Selenohomocysteine => L-Selenomethionine. Selenohomocysteine + 5-Methyltetrahydropteroyltri-L-glutamate <=> L-Selenomethionine + Tetrahydropteroyltri-L-glutamate (R09365, EC 2.1.1.14). Catalysed by 5-methyltetrahydropteroyltriglutamate--homocysteine methyltransferase: xecA1 (SC65A3_01620).
